Phenylalanine, tyrosine and tryptophan biosynthesis - Synechococcus sp. CC9311
KEGG pathway syg00400
Organism: Synechococcus sp. CC9311 (Prokaryotes > Bacteria > Cyanobacteriota > Synechococcus)
The steps and any description are KEGG's general ones. This genome's genes are matched to them by orthology.
Class: Metabolism > Amino acid metabolism

Shikimate pathway, phosphoenolpyruvate + erythrose-4P => chorismate (module M00022, partly present)
1. Phosphoenolpyruvate + D-Erythrose 4-phosphate => 2-Dehydro-3-deoxy-D-arabino-heptonate 7-phosphate. Phosphoenolpyruvate + D-Erythrose 4-phosphate + H2O <=> 2-Dehydro-3-deoxy-D-arabino-heptonate 7-phosphate + Orthophosphate (R01826, EC 2.5.1.54). Catalysed by 3-deoxy-7-phosphoheptulonate synthase: sync_2909.
2. 2-Dehydro-3-deoxy-D-arabino-heptonate 7-phosphate => 3-Dehydroquinate. 2-Dehydro-3-deoxy-D-arabino-heptonate 7-phosphate <=> 3-Dehydroquinate + Orthophosphate (R03083, EC 4.2.3.4). Catalysed by 3-dehydroquinate synthase: aroB (sync_1430).
3. 3-Dehydroquinate <=> 3-Dehydroshikimate. 3-Dehydroquinate <=> 3-Dehydroshikimate + H2O (R03084, EC 4.2.1.10). Catalysed by 3-dehydroquinate dehydratase II: aroQ (sync_0578).
4. 3-Dehydroshikimate <=> Shikimate. Reaction R02413. No gene is listed for this step.
5. Shikimate => Shikimate 3-phosphate. ATP + Shikimate <=> ADP + Shikimate 3-phosphate (R02412, EC 2.7.1.71). Catalysed by shikimate kinase: aroK (sync_2557).
6. Shikimate 3-phosphate <=> 5-O-(1-Carboxyvinyl)-3-phosphoshikimate. Phosphoenolpyruvate + Shikimate 3-phosphate <=> Orthophosphate + 5-O-(1-Carboxyvinyl)-3-phosphoshikimate (R03460, EC 2.5.1.19). Catalysed by 3-phosphoshikimate 1-carboxyvinyltransferase: aroA (sync_1537).
7. 5-O-(1-Carboxyvinyl)-3-phosphoshikimate => Chorismate. 5-O-(1-Carboxyvinyl)-3-phosphoshikimate <=> Chorismate + Orthophosphate (R01714, EC 4.2.3.5). Catalysed by chorismate synthase: aroC (sync_0358).

Tryptophan biosynthesis, chorismate => tryptophan (module M00023, partly present)
1. Chorismate => Anthranilate. Chorismate + Ammonia <=> Anthranilate + Pyruvate + H2O (R00985, EC 4.1.3.27). Catalysed by anthranilate synthase component I: sync_0462. Alternatively: Chorismate + L-Glutamine <=> Anthranilate + Pyruvate + L-Glutamate (R00986, EC 4.1.3.27). Catalysed by anthranilate synthase component I: sync_0462.
2. Anthranilate <=> N-(5-Phospho-D-ribosyl)anthranilate. N-(5-Phospho-D-ribosyl)anthranilate + Diphosphate <=> Anthranilate + 5-Phospho-alpha-D-ribose 1-diphosphate (R01073, EC 2.4.2.18). Catalysed by anthranilate phosphoribosyltransferase: trpD (sync_1637).
3. N-(5-Phospho-D-ribosyl)anthranilate <=> 1-(2-Carboxyphenylamino)-1-deoxy-D-ribulose 5-phosphate (R03509, EC 5.3.1.24). Catalysed by phosphoribosylanthranilate isomerase: trpF (sync_1984).
4. 1-(2-Carboxyphenylamino)-1-deoxy-D-ribulose 5-phosphate <=> Indoleglycerol phosphate. 1-(2-Carboxyphenylamino)-1-deoxy-D-ribulose 5-phosphate <=> Indoleglycerol phosphate + CO2 + H2O (R03508, EC 4.1.1.48). Catalysed by indole-3-glycerol phosphate synthase: trpC (sync_0751).
5. Indoleglycerol phosphate <=> L-Tryptophan. L-Serine + Indoleglycerol phosphate <=> L-Tryptophan + D-Glyceraldehyde 3-phosphate + H2O (R02722, EC 4.2.1.20). Catalysed by tryptophan synthase alpha chain: trpA (sync_1910); tryptophan synthase beta chain: trpB (sync_2633).

Phenylalanine biosynthesis, chorismate => phenylpyruvate => phenylalanine (module M00024, partly present)
1. Chorismate <=> Prephenate (R01715, EC 5.4.99.5). Catalysed by chorismate mutase: aroH (sync_2100).
2. Prephenate => Phenylpyruvate. Prephenate <=> Phenylpyruvate + H2O + CO2 (R01373, EC 4.2.1.51). Catalysed by prephenate dehydratase: sync_0377.
3. Phenylpyruvate <=> L-Phenylalanine. L-Phenylalanine + 2-Oxoglutarate <=> Phenylpyruvate + L-Glutamate (R00694, EC 2.6.1.1, 2.6.1.9). Catalysed by aspartate aminotransferase: aspC (sync_1671); histidinol-phosphate aminotransferase: hisC (sync_2666).

Further reactions
3-(4-Hydroxyphenyl)pyruvate <=> L-Tyrosine. L-Tyrosine + 2-Oxoglutarate <=> 3-(4-Hydroxyphenyl)pyruvate + L-Glutamate (R00734, EC 2.6.1.1, 2.6.1.9). Catalysed by aspartate aminotransferase: aspC; histidinol-phosphate aminotransferase: hisC.
L-Arogenate => L-Tyrosine. L-Arogenate + NADP+ <=> L-Tyrosine + CO2 + NADPH + H+ (R00733, EC 1.3.1.78). Catalysed by arogenate dehydrogenase (NADP+): tyrA (sync_0447).
L-Arogenate => L-Phenylalanine. L-Arogenate <=> L-Phenylalanine + H2O + CO2 (R00691, EC 4.2.1.51). Catalysed by prephenate dehydratase: sync_0377.
Indoleglycerol phosphate <=> Indole. Indoleglycerol phosphate <=> Indole + D-Glyceraldehyde 3-phosphate (R02340, EC 4.2.1.20). Catalysed by tryptophan synthase alpha chain: trpA; tryptophan synthase beta chain: trpB.
Indole => L-Tryptophan. L-Serine + Indole <=> L-Tryptophan + H2O (R00674, EC 4.2.1.20). Catalysed by tryptophan synthase alpha chain: trpA; tryptophan synthase beta chain: trpB.
